1309.182 (emmamglass/ProbioticsAndWomensHealth): Streptomycin biosynthesis
Organism: Streptococcus mutans
6 reactions and 7 genes.
The model file names no subsystems; reactions are grouped by the subsystem or pathway that their identifiers have in BiGG, VMH, KEGG or MetaCyc, so a group may be only a fragment of its pathway.
The model names genes by KEGG entries, such as smu:SMU_542. These are probably homologs, not this organism's own genes.

1. Hexokinase (rxn34232_c), EC 2.7.1.1, 2.7.1.2
   D-Glucose + ATP <-> ADP + H+ + D-glucose-6-phosphate  (cytosol)
   Genes: smu:SMU_542 or mtim:DIR46_18455

2. Dttp:Alpha-D-Glucose-1-Phosphate Thymidylyltransferase (rxn33715_c), EC 2.7.7.24
   Glucose-1-phosphate + TTP <-> PPi + dTDPglucose  (cytosol)
   Genes: smu:SMU_1461

3. Dtdp-Glucose 4,6-Dehydratase (rxn33182_c), EC 4.2.1.46
   dTDPglucose -> dTDP-4-oxo-6-deoxy-D-glucose + H2O  (cytosol)
   Genes: smj:SMULJ23_0656

4. dTDP-4-dehydro-6-deoxy-D-glucose 3,5-epimerase (rxn02000_c), EC 5.1.3.13
   dTDP-4-oxo-6-deoxy-D-glucose <-> dTDP-4-oxo-L-rhamnose  (cytosol)
   Genes: smj:SMULJ23_0654

5. Dtdp-4-Dehydrorhamnose Reductase (rxn32259_c), EC 1.1.1.133
   dTDP-4-oxo-L-rhamnose + NADPH + H+ <-> dTDP-rhamnose + NADP  (cytosol)
   Genes: smut:SMUGS5_03645

6. Myo-Inositol-1(Or 4)-Monophosphatase (rxn28001_c), EC 3.1.3.25
   Inositol 3-phosphate + H2O -> Phosphate + L-Inositol  (cytosol)
   Genes: smj:SMULJ23_0900

Genes: smu:SMU_542, mtim:DIR46_18455, smut:SMUGS5_03645, smu:SMU_1461, smj:SMULJ23_0656, smj:SMULJ23_0654, smj:SMULJ23_0900